Path2Models BMID000000140669: Starch and sucrose metabolism
Organism: Acaryochloris marina (strain MBIC 11017)
27 reactions and 39 genes.
The model assigns no subsystems; reactions are grouped by the KEGG pathway of their KEGG reaction, so a group may be only a fragment of its pathway. Arrows are two-way because the pipeline did not curate directions.

1. cellobiose glucohydrolase, EC 3.2.1.21
   H2O + cellobiose <-> 2 beta-D-glucose  (intracellular)
   Genes: AM1_2790 or AM1_3082

2. 1,4-beta-D-Glucan glucohydrolase, EC 3.2.1.21
   H2O + Cellulose <-> beta-D-glucose + Cellulose  (intracellular)
   Genes: AM1_2790 or AM1_3082

3. UDP-glucose:glycogen 4-alpha-D-glucosyltransferase, EC 2.4.1.12
   UDP + Cellulose <-> UDP-D-glucose(2-) + Cellulose  (intracellular)
   Genes: AM1_4514 or AM1_4863 or AM1_4956

4. UDP-glucose:NAD+ 6-oxidoreductase, EC 1.1.1.22
   H2O + UDP-D-glucose(2-) + 2 NAD(+) <-> 3 H(+) + 2 NADH(2-) + UDP-alpha-D-glucuronate(3-)  (intracellular)
   Genes: AM1_2366 or MetaCyc_GCZJ_2355_MONOMER

5. UDP-glucuronate 4-epimerase, EC 5.1.3.6
   UDP-alpha-D-galacturonate <-> UDP-alpha-D-glucuronate(3-)  (intracellular)
   Genes: AM1_0393

6. UDP-glucose:D-fructose 2-alpha-D-glucosyltransferase, EC 2.4.1.13
   H(+) + sucrose + UDP <-> beta-D-fructofuranose + UDP-D-glucose(2-)  (intracellular)
   Genes: AM1_6048

7. ATP:D-fructose 6-phosphotransferase, EC 2.7.1.1, 2.7.1.4
   H(+) + ADP + beta-D-fructofuranose 6-phosphate(2-) <-> beta-D-fructofuranose + ATP  (intracellular)
   Genes: AM1_3943 or MetaCyc_GCZJ_3930_MONOMER

8. sucrose alpha-glucohydrolase, EC 3.2.1.20, 3.2.1.21, 3.2.1.22, 3.2.1.26, 3.2.1.48
   sucrose + H2O <-> beta-D-fructofuranose + alpha-D-glucose  (intracellular)
   Genes: AM1_0142

9. ATP:alpha-D-glucose 6-phosphotransferase, EC 2.7.1.1, 2.7.1.2
   H(+) + alpha-D-glucose 6-phosphate(2-) + ADP <-> ATP + alpha-D-glucose  (intracellular)
   Genes: AM1_0140 or AM1_2913 or AM1_3815

10. D-Glucoside glucohydrolase, EC 3.2.1.21
   H2O + D-glucoside <-> a primary alcohol + alpha-D-glucose  (intracellular)
   Genes: AM1_2790 or AM1_3082

11. maltose glucohydrolase, EC 3.2.1.20
   maltose + H2O <-> 2 alpha-D-glucose  (intracellular)
   Genes: AM1_0142 or AM1_2103

12. alpha-D-Glucose 6-phosphate phosphohydrolase, EC 3.1.3.9
   H2O + alpha-D-glucose 6-phosphate(2-) <-> phosphate + alpha-D-glucose  (intracellular)
   Genes: AM1_0140 or AM1_2913 or AM1_3815

13. Sucrose:1,4-alpha-D-glucan 4-alpha-D-glucosyltransferase, EC 2.4.1.4
   sucrose + linear maltodextrin <-> beta-D-fructofuranose + linear maltodextrin  (intracellular)
   Genes: AM1_3468

14. 1,4-alpha-D-Glucan:1,4-alpha-D-glucan 6-alpha-D-(1,4-alpha-D-glucano)-transferase, EC 2.4.1.18
   linear maltodextrin <-> starch  (intracellular)
   Genes: AM1_0996

15. 1,4-alpha-D-Glucan glucanohydrolase, EC 3.2.1.1
   starch <-> starch + H2O  (intracellular)
   Genes: AM1_2293

16. 1,4-alpha-D-Glucan:orthophosphate alpha-D-glucosyltransferase, EC 2.4.1.1
   linear maltodextrin + alpha-D-glucose 1-phosphate(2-) <-> starch + phosphate  (intracellular)
   Genes: AM1_2114 or AM1_D0200

17. 1,4-alpha-D-Glucan:1,4-alpha-D-glucan 4-alpha-D-glycosyltransferase, EC 2.4.1.25
   maltose <-> D-glucopyranose + linear maltodextrin  (intracellular)
   Genes: AM1_2103 or AM1_0142

18. ADP-glucose:1,4-alpha-D-glucan 4-alpha-D-glucosyltransferase, EC 2.4.1.21
   linear maltodextrin + ADP <-> ADP-D-glucose + linear maltodextrin  (intracellular)
   Genes: AM1_1118 or AM1_2022

19. ATP:alpha-D-glucose-1-phosphate adenylyltransferase, EC 2.7.7.27
   H(+) + ATP + alpha-D-glucose 1-phosphate(2-) <-> diphosphate(3-) + ADP-D-glucose  (intracellular)
   Genes: AM1_1929 or AM1_2282 or MetaCyc_GCZJ_1921_MONOMER or MetaCyc_GCZJ_2271_MONOMER

20. CTP:alpha-D-glucose-1-phosphate cytidylyltransferase, EC 2.7.7.33
   H(+) + diphosphate(3-) + CDP-D-glucose(2-) <-> H(+) + CTP(3-) + alpha-D-glucose 1-phosphate(2-)  (intracellular)
   Genes: AM1_2188 or MetaCyc_GCZJ_2178_MONOMER

21. alpha-D-Glucose 1-phosphate 1,6-phosphomutase, EC 5.4.2.10, 5.4.2.2, 5.4.2.5, 5.4.2.6, 5.4.2.8
   alpha-D-glucose 6-phosphate(2-) <-> alpha-D-glucose 1-phosphate(2-)  (intracellular)
   Genes: AM1_5123 or MetaCyc_GCZJ_83_MONOMER or MetaCyc_GCZJ_2160_MONOMER or MetaCyc_GCZJ_4550_MONOMER or MetaCyc_GCZJ_5110_MONOMER

22. sucrose:phosphate alpha-D-glucosyltransferase, EC 2.4.1.7
   sucrose + phosphate <-> beta-D-fructofuranose + alpha-D-glucose 1-phosphate(2-)  (intracellular)
   Genes: AM1_3649 or MetaCyc_GCZJ_3637_MONOMER

23. UTP:alpha-D-glucose-1-phosphate uridylyltransferase, EC 2.7.7.9
   H(+) + diphosphate(3-) + UDP-D-glucose(2-) <-> H(+) + UTP (3-) + alpha-D-glucose 1-phosphate(2-)  (intracellular)
   Genes: MetaCyc_GCZJ_2160_MONOMER

24. UDP-glucose:D-fructose-6-phosphate 2-alpha-D-glucosyltransferase, EC 2.4.1.14
   H(+) + sucrose 6(F)-phosphate(2-) + UDP <-> UDP-D-glucose(2-) + beta-D-fructofuranose 6-phosphate(2-)  (intracellular)

25. alpha-D-Glucose 6-phosphate ketol-isomerase, EC 5.3.1.9
   beta-D-fructofuranose 6-phosphate(2-) <-> alpha-D-glucose 6-phosphate(2-)  (intracellular)
   Genes: AM1_4272 or AM1_6318 or MetaCyc_GCZJ_4259_MONOMER

26. sucrose-6F-phosphate phosphohydrolase, EC 3.1.3.24
   sucrose + phosphate <-> sucrose 6(F)-phosphate(2-) + H2O  (intracellular)

27. beta-D-Glucose 1-phosphate 1,6-phosphomutase, EC 5.4.2.6
   beta-D-glucose 1-phosphate(2-) <-> beta-D-glucose 6-phosphate(2-)  (intracellular)

Genes: AM1_4272, AM1_6318, MetaCyc_GCZJ_4259_MONOMER, AM1_5123, MetaCyc_GCZJ_83_MONOMER, MetaCyc_GCZJ_2160_MONOMER, MetaCyc_GCZJ_4550_MONOMER, MetaCyc_GCZJ_5110_MONOMER, AM1_0140, AM1_2913, AM1_3815, AM1_2366, MetaCyc_GCZJ_2355_MONOMER, AM1_3943, MetaCyc_GCZJ_3930_MONOMER, AM1_2790, AM1_3082, AM1_0142, AM1_6048, AM1_4514, AM1_4863, AM1_4956, AM1_2188, MetaCyc_GCZJ_2178_MONOMER, AM1_0393, AM1_1929, AM1_2282, MetaCyc_GCZJ_1921_MONOMER, MetaCyc_GCZJ_2271_MONOMER, AM1_0996, AM1_2293, AM1_2103, AM1_2114, AM1_D0200, AM1_3468, AM1_1118, AM1_2022, AM1_3649, MetaCyc_GCZJ_3637_MONOMER